Pentose and glucuronate interconversions in Helicobacter pylori HP250BFiV
Subsystem of AGORA2 Helicobacter pylori HP250BFiV, a genome-scale metabolic model of Helicobacter pylori HP250BFiV, version 2.01. It holds 5 reactions and 6 genes.
Reactions are grouped by the subsystem they have in other AGORA2 strains.

1. L-arabinose isomerase, EC 5.3.1.4
   L-arabinose <=> L-Ribulose  (cytoplasm)
   Genes: HMPREF1446_RS07475

2. 2-dehydro-3-deoxygluconokinase, EC 2.7.1.178, 2.7.1.45
   2-Dehydro-3-deoxy-D-gluconate + ATP => 2-Dehydro-3-deoxy-D-gluconate 6-phosphate + ADP + proton  (cytoplasm)
   Genes: HMPREF1446_RS06100

3. D ribose aldose ketose isomerase
   D-ribose <=> D-ribulose  (cytoplasm)
   Genes: HMPREF1446_RS09730

4. L-ribulose-5-phosphate 3-epimerase
   L-Ribulose 5-phosphate <=> L-Xylulose 5-phosphate  (cytoplasm)
   Genes: 1159074.3.1296_38.peg

5. xylose isomerase, EC 5.3.1.5
   aldehydo-D-xylose <=> D-xylulose  (cytoplasm)
   Genes: HMPREF1446_RS03330 or WP_001949664.1